Sulfur metabolism in Haemophilus influenzae R2846
Subsystem of 262727.7 (emmamglass/PATHGENN), a genome-scale metabolic model of Haemophilus influenzae R2846. It holds 5 reactions and 8 genes.
The model file names no subsystems; reactions are grouped by the subsystem or pathway that their identifiers have in BiGG, VMH, KEGG or MetaCyc, so a group may be only a fragment of its pathway.
Gene identifiers with a prefix, such as frf:LO80_06760, appear to be sequence matches in KEGG and can belong to other species.

reaction | equation | compartment | EC | gene rule | PMID
thiosulfate:cyanide sulfurtranserase | HCN + H2S2O3 ⇌ Thiocyanate + H+ + Sulfite | cytosol | 2.8.1.1 | frf:LO80_06760 or hip:CGSHiEE_08700 | -
alkanesulfonate, reduced-FMN:oxygen oxidoreductase | Alkanesulfonate + FMNH2 + O2 ⇌ FMN + RCHO + H2O + Sulfite | cytosol | 1.14.14.5 | pam:PANA_1376 | -
dimethyl sulfide:menaquinone oxidoreductase | Methyl sulfide + H2O + mql7 ⇌ DMSO + Menaquinol | cytosol | 1.8.5.3 | hie:R2846_1286 or hie:R2846_1288 or hif:HIBPF_12170 or baci:B1NLA3E_19170 | -
3'-Phospho-5'-Adenylyl Sulfate 3'-Phosphohydrolase | H2O + 3-phosphoadenylylsulfate → Phosphate + APS | cytosol | 3.1.3.7 | hip:CGSHiEE_00185 | -
L-Homocysteine Hydrogen-Sulfide-Lyase (Deaminating; 2-Oxobutanoate-Forming) | H2O + Homocysteine → NH3 + H+ + 2-Oxobutyrate + H2S | cytosol | 4.4.1.2 | - | -

Genes: frf:LO80_06760, hip:CGSHiEE_08700, hie:R2846_1286, hie:R2846_1288, hif:HIBPF_12170, baci:B1NLA3E_19170, pam:PANA_1376, hip:CGSHiEE_00185